De Novo Triacylglycerol Biosynthesis TG(i-22:0/8:0/8:0) (SMP0041939, PW042843)

Organism: Homo sapiens
Category: Metabolite Pathway / Metabolic

Summary:
A triglyceride (TG, triacylglycerol, TAG, or triacylglyceride) is an ester derived from glycerol and three fatty acids. Triglycerides are the main constituents of body fat in humans and other animals, as well as vegetable fat. They are also present in the blood to enable the bidirectional transference of adipose fat and blood glucose from the liver, and are a major component of human skin oils. (Wikipedia) De novo biosynthesis of triglycerides is also known as the phosphatidic acid pathway, and it is mainly associated with the liver and adipose tissue. All membrane-localized enzymes are coloured dark green in the image. First, dihydroxyacetone phosphate (or glycerone phosphate) from glycolysis is used by the cytosolic enzyme glycerol-3-phosphate dehydrogenase [NAD(+)] to synthesize sn-glycerol 3-phosphate. Second, the mitochondrial outer membrane enzyme glycerol-3-phosphate acyltransferase esterifies an acyl-group to the sn-1 position of sn-glycerol 3-phosphate to form 1-acyl-sn-glycerol 3-phosphate (lysophosphatidic acid or LPA). The next three steps are localized to the endoplasmic reticulum membrane. The enzyme 1-acyl-sn-glycerol-3-phosphate acyltransferase converts LPA into phosphatidic acid (1,2-diacyl-sn-glycerol 3-phosphate) by esterifying an acyl-group to the sn-2 position of the glycerol backbone. Next, magnesium-dependent phosphatidate phosphatase catalyzes the conversion of phosphatidic acid into diacylglycerol. Last, the enzyme diacylglycerol O-acyltransferase synthesizes triacylglycerol from diacylglycerol and a fatty acyl-CoA.

Reactions:
1. NADH + Dihydroxyacetone phosphate + Hydrogen Ion => NAD + Glycerol 3-phosphate; enzyme: Glycerol-3-phosphate dehydrogenase [NAD(+)], cytoplasmic (GPD1)
2. Isodocosanoyl-CoA + Glycerol 3-phosphate => Coenzyme A + LPA(i-22:0/0:0); enzyme: Glycerol-3-phosphate acyltransferase 1, mitochondrial (GPAM)
3. LPA(i-22:0/0:0) + Octanoyl-CoA => Coenzyme A + PA(i-22:0/8:0); enzyme: 1-acyl-sn-glycerol-3-phosphate acyltransferase alpha (AGPAT1)
4. Water + PA(i-22:0/8:0) => DG(i-22:0/8:0/0:0) + Phosphate; enzyme: Phosphatidate phosphatase LPIN1 (LPIN1)
5. DG(i-22:0/8:0/0:0) + Octanoyl-CoA => Coenzyme A + TG(i-22:0/8:0/8:0); enzyme: Diacylglycerol O-acyltransferase 1 (DGAT1)

Linked pathways:
Glycolysis via Dihydroxyacetone phosphate

Proteins:
Glycerol-3-phosphate acyltransferase 1, mitochondrial (GPAM, Q9HCL2); Glycerol-3-phosphate dehydrogenase [NAD(+)], cytoplasmic (GPD1, P21695); 1-acyl-sn-glycerol-3-phosphate acyltransferase alpha (AGPAT1, Q99943); Diacylglycerol O-acyltransferase 1 (DGAT1, O75907); Phosphatidate phosphatase LPIN1 (LPIN1, Q14693)

Metabolites:
Coenzyme A; DG(i-22:0/8:0/0:0); Dihydroxyacetone phosphate; Glycerol 3-phosphate; Hydrogen Ion; Isodocosanoyl-CoA; LPA(i-22:0/0:0); NAD; NADH; Octanoyl-CoA; PA(i-22:0/8:0); Phosphate; TG(i-22:0/8:0/8:0); Water

References:
PMID 18238778, PMID 21873652, PMID 16214399, PMID 8944226, PMID 24549054, PMID 7772607, PMID 14702039, PMID 17974005